heterolactic fermentation in an organism or community that the file does not name
Subsystem of Unified Creole Potato Metabolic Model (oquinterol/GEMs-Phureja-Creole), a genome-scale metabolic model of an organism or community that the file does not name. It holds 3 reactions and 3 genes.
The model file names no subsystems; reactions are grouped by the subsystem or pathway that their identifiers have in BiGG, VMH, KEGG or MetaCyc, so a group may be only a fragment of its pathway.

- NAD + 6-Phospho-D-gluconate <-> NADH + CO2 + D-Ribulose5-phosphate in the cytosol. rxn11040 (EC 1.1.1.343, 1.1.1.44), encoded by g189028.t1 or g47953.t1 or g69400.t1.
- NAD + 6-Phospho-D-gluconate <-> NADH + CO2 + D-Ribulose5-phosphate in the d0. rxn11040 (EC 1.1.1.343, 1.1.1.44), encoded by g189028.t1 or g47953.t1 or g69400.t1.
- NAD + 6-Phospho-D-gluconate <-> NADH + CO2 + D-Ribulose5-phosphate in the m0. rxn11040 (EC 1.1.1.343, 1.1.1.44), encoded by g189028.t1 or g47953.t1 or g69400.t1.